Organism: Mus musculus
Category: Metabolite Pathway / Metabolic

Description
A triglyceride (TG, triacylglycerol, TAG, or triacylglyceride) is an ester derived from glycerol and three fatty acids. Triglycerides are the main constituents of body fat in humans and other animals, as well as vegetable fat. They are also present in the blood to enable the bidirectional transference of adipose fat and blood glucose from the liver, and are a major component of human skin oils. (Wikipedia) De novo biosynthesis of triglycerides is also known as the phosphatidic acid pathway, and it is mainly associated with the liver and adipose tissue. All membrane-localized enzymes are coloured dark green in the image. First, dihydroxyacetone phosphate (or glycerone phosphate) from glycolysis is used by the cytosolic enzyme glycerol-3-phosphate dehydrogenase [NAD(+)] to synthesize sn-glycerol 3-phosphate. Second, the mitochondrial outer membrane enzyme glycerol-3-phosphate acyltransferase esterifies an acyl-group to the sn-1 position of sn-glycerol 3-phosphate to form 1-acyl-sn-glycerol 3-phosphate (lysophosphatidic acid or LPA). The next three steps are localized to the endoplasmic reticulum membrane. The enzyme 1-acyl-sn-glycerol-3-phosphate acyltransferase converts LPA into phosphatidic acid (1,2-diacyl-sn-glycerol 3-phosphate) by esterifying an acyl-group to the sn-2 position of the glycerol backbone. Next, magnesium-dependent phosphatidate phosphatase catalyzes the conversion of phosphatidic acid into diacylglycerol. Last, the enzyme diacylglycerol O-acyltransferase synthesizes triacylglycerol from diacylglycerol and a fatty acyl-CoA.

Reactions among these elements
1. Dihydroxyacetone phosphate + NADH => Glycerol 3-phosphate + NAD; enzyme: Glycerol-3-phosphate dehydrogenase [NAD(+)], cytoplasmic (Gpd1)
2. Dihomo-γ-Linolenoyl-CoA + Glycerol 3-phosphate => Coenzyme A + LysoPA(20:3(8Z,11Z,14Z)/0:0); enzyme: Glycerol-3-phosphate acyltransferase (Gpam)
3. LysoPA(20:3(8Z,11Z,14Z)/0:0) + Eicosatetraenoyl-CoA => Coenzyme A + PA(20:3(8Z,11Z,14Z)/20:4(8Z,11Z,14Z,17Z)); enzyme: 1-Acyl-sn-glycerol-3-phosphate acyltransferase (Agpat2)
4. PA(20:3(8Z,11Z,14Z)/20:4(8Z,11Z,14Z,17Z)) + Water => DG(20:3(8Z,11Z,14Z)/20:4(8Z,11Z,14Z,17Z)/0:0) + Phosphate; enzyme: Phosphatidate phosphatase (Lpin1)
5. DG(20:3(8Z,11Z,14Z)/20:4(8Z,11Z,14Z,17Z)/0:0) + α-Linolenoyl-CoA => TG(20:3(8Z,11Z,14Z)/20:4(8Z,11Z,14Z,17Z)/18:3(9Z,12Z,15Z)) + Coenzyme A; enzyme: Diacylglycerol O-acyltransferase

Proteins
Glycerol-3-phosphate dehydrogenase [NAD(+)], cytoplasmic (Gpd1, P13707); Glycerol-3-phosphate dehydrogenase [NAD(+)], cytoplasmic (Gpd1, Q5DTS5); Glycerol-3-phosphate acyltransferase; 1-acyl-sn-glycerol-3-phosphate acyltransferase

Genes in the diagram
Gpam, Agpat1, Lpin1, Dgat1

Metabolites
Coenzyme A; DG(20:3(8Z,11Z,14Z)/20:4(8Z,11Z,14Z,17Z)/0:0); Dihomo-γ-Linolenoyl-CoA; Dihydroxyacetone phosphate; Eicosatetraenoyl-CoA; Glycerol 3-phosphate; Hydrogen Ion; LysoPA(20:3(8Z,11Z,14Z)/0:0); NAD; NADH; PA(20:3(8Z,11Z,14Z)/20:4(8Z,11Z,14Z,17Z)); Phosphate; TG(20:3(8Z,11Z,14Z)/20:4(8Z,11Z,14Z,17Z)/18:3(9Z,12Z,15Z)); Water; α-Linolenoyl-CoA

References
PMID 3027100, PMID 3755721, PMID 3015943, PMID 1721057, PMID 16682971, PMID 16141072, PMID 9299423, PMID 14656967, PMID 15367102, PMID 11792863, PMID 11138012, PMID 9789033

Pathway: De Novo Triacylglycerol Biosynthesis TG(20:3(8Z,11Z,14Z)/20:4(8Z,11Z,14Z,17Z)/18:3(9Z,12Z,15Z)) (SMP0141522)